A KEGG organism pathway
Organism: Listeria monocytogenes HCC23 (serotype 4a) (Prokaryotes > Bacteria > Bacilli > Listeria)
The steps and any description are KEGG's general ones. This genome's genes are matched to them by orthology.

Reaction sequence 1
(1) Pyruvate => (S)-2-Acetolactate. (S)-2-Acetolactate + CO2 <=> 2 Pyruvate (R00226, EC 2.2.1.6). Catalysed by acetolactate synthase I/II/III large subunit: alsS (LMHCC_0554), ilvB (LMHCC_0576); acetolactate synthase I/III small subunit: ilvN (LMHCC_0575).
(2) (S)-2-Acetolactate <=> 3-Hydroxy-3-methyl-2-oxobutanoic acid (R05071, EC 1.1.1.86). Catalysed by ketol-acid reductoisomerase: ilvC (LMHCC_0574).
(3) 3-Hydroxy-3-methyl-2-oxobutanoic acid <=> (R)-2,3-Dihydroxy-3-methylbutanoate. (R)-2,3-Dihydroxy-3-methylbutanoate + NADP+ <=> 3-Hydroxy-3-methyl-2-oxobutanoic acid + NADPH + H+ (R04440, EC 1.1.1.86). Catalysed by ketol-acid reductoisomerase: ilvC.
  Alternative to steps 2-3: (S)-2-Acetolactate => (R)-2,3-Dihydroxy-3-methylbutanoate. (R)-2,3-Dihydroxy-3-methylbutanoate + NADP+ <=> (S)-2-Acetolactate + NADPH + H+ (R04439, EC 1.1.1.86). Catalysed by ketol-acid reductoisomerase: ilvC.
(4) (R)-2,3-Dihydroxy-3-methylbutanoate => 3-Methyl-2-oxobutanoic acid. (R)-2,3-Dihydroxy-3-methylbutanoate <=> 3-Methyl-2-oxobutanoic acid + H2O (R04441, EC 4.2.1.9). Catalysed by dihydroxy-acid dehydratase: ilvD (LMHCC_0577).
(5) 3-Methyl-2-oxobutanoic acid => L-Valine. L-Valine + 2-Oxoglutarate <=> 3-Methyl-2-oxobutanoic acid + L-Glutamate (R01214, EC 2.6.1.42). Catalysed by branched-chain amino acid aminotransferase: ilvE (LMHCC_1644).
(6) New starting compound: 2-Oxobutanoate => (S)-2-Aceto-2-hydroxybutanoate. Pyruvate + 2-Oxobutanoate <=> (S)-2-Aceto-2-hydroxybutanoate + CO2 (R08648, EC 2.2.1.6). Catalysed by acetolactate synthase I/II/III large subunit: alsS, ilvB; acetolactate synthase I/III small subunit: ilvN.
(7) (S)-2-Aceto-2-hydroxybutanoate <=> (R)-3-Hydroxy-3-methyl-2-oxopentanoate (R05069, EC 1.1.1.86). Catalysed by ketol-acid reductoisomerase: ilvC.
(8) (R)-3-Hydroxy-3-methyl-2-oxopentanoate <=> (R)-2,3-Dihydroxy-3-methylpentanoate. (R)-2,3-Dihydroxy-3-methylpentanoate + NADP+ <=> (R)-3-Hydroxy-3-methyl-2-oxopentanoate + NADPH + H+ (R05068, EC 1.1.1.86). Catalysed by ketol-acid reductoisomerase: ilvC.
(9) (R)-2,3-Dihydroxy-3-methylpentanoate => (S)-3-Methyl-2-oxopentanoic acid. (R)-2,3-Dihydroxy-3-methylpentanoate <=> (S)-3-Methyl-2-oxopentanoic acid + H2O (R05070, EC 4.2.1.9). Catalysed by dihydroxy-acid dehydratase: ilvD.
(10) (S)-3-Methyl-2-oxopentanoic acid => L-Isoleucine. L-Isoleucine + 2-Oxoglutarate <=> (S)-3-Methyl-2-oxopentanoic acid + L-Glutamate (R02199, EC 2.6.1.42). Catalysed by branched-chain amino acid aminotransferase: ilvE.

Reaction sequence 2
(1) 3-Methyl-2-oxobutanoic acid + Acetyl-CoA => alpha-Isopropylmalate. alpha-Isopropylmalate + CoA <=> Acetyl-CoA + 3-Methyl-2-oxobutanoic acid + H2O (R01213, EC 2.3.3.13). Catalysed by 2-isopropylmalate synthase: leuA (LMHCC_0573).
(2) alpha-Isopropylmalate <=> (2R,3S)-3-Isopropylmalate. alpha-Isopropylmalate <=> 2-Isopropylmaleate + H2O (R03968, EC 4.2.1.33). Catalysed by 3-isopropylmalate/(R)-2-methylmalate dehydratase large subunit: leuC (LMHCC_0571); 3-isopropylmalate/(R)-2-methylmalate dehydratase small subunit: leuD (LMHCC_0570). Then: (2R,3S)-3-Isopropylmalate <=> 2-Isopropylmaleate + H2O (R04001, EC 4.2.1.33). Catalysed by 3-isopropylmalate/(R)-2-methylmalate dehydratase large subunit: leuC; 3-isopropylmalate/(R)-2-methylmalate dehydratase small subunit: leuD.
(3) (2R,3S)-3-Isopropylmalate => 4-Methyl-2-oxopentanoate. (2R,3S)-3-Isopropylmalate + NAD+ <=> (2S)-2-Isopropyl-3-oxosuccinate + NADH + H+ (R04426, EC 1.1.1.85). Catalysed by 3-isopropylmalate dehydrogenase: leuB (LMHCC_0572). Then: 4-Methyl-2-oxopentanoate + CO2 <=> (2S)-2-Isopropyl-3-oxosuccinate (R01652). Non-enzymatic.

Reaction sequence 3 (genes listed for only part of it)
(1) Pyruvate => (R)-2-Methylmalate. Reaction R07399. No gene is listed for this step.
(2) (R)-2-Methylmalate => 2-Methylmaleate. (R)-2-Methylmalate <=> 2-Methylmaleate + H2O (R03896, EC 4.2.1.35). Catalysed by 3-isopropylmalate/(R)-2-methylmalate dehydratase large subunit: leuC; 3-isopropylmalate/(R)-2-methylmalate dehydratase small subunit: leuD.
(3) 2-Methylmaleate => D-erythro-3-Methylmalate. 2-Methylmaleate + H2O <=> D-erythro-3-Methylmalate (R03898, EC 4.2.1.35). Catalysed by 3-isopropylmalate/(R)-2-methylmalate dehydratase large subunit: leuC; 3-isopropylmalate/(R)-2-methylmalate dehydratase small subunit: leuD.
(4) D-erythro-3-Methylmalate => 2-Oxobutanoate. 2-Oxobutanoate + CO2 + NADH + H+ <=> D-erythro-3-Methylmalate + NAD+ (R00994, EC 1.1.1.85). Catalysed by 3-isopropylmalate dehydrogenase: leuB.

Further reactions
  L-Threonine => 2-Oxobutanoate. L-Threonine <=> 2-Oxobutanoate + Ammonia (R00996, EC 4.3.1.19). Catalysed by threonine dehydratase: ilvA (LMHCC_0569).
  L-Leucine <=> 4-Methyl-2-oxopentanoate. L-Leucine + 2-Oxoglutarate <=> 4-Methyl-2-oxopentanoate + L-Glutamate (R01090, EC 2.6.1.42). Catalysed by branched-chain amino acid aminotransferase: ilvE.

Name of this pathway: Valine, leucine and isoleucine biosynthesis - Listeria monocytogenes HCC23 (serotype 4a)
KEGG pathway lmh00290
Class: Metabolism > Amino acid metabolism

Modules complete in this genome
  Valine/isoleucine biosynthesis, pyruvate => valine / 2-oxobutanoate => isoleucine (M00019)
  Isoleucine biosynthesis, threonine => 2-oxobutanoate => isoleucine (M00570)
  Leucine biosynthesis, 2-oxoisovalerate => 2-oxoisocaproate (M00432)
